Urea cycle in Blautia nov ERR1022424
Subsystem of AGORA2 Blautia nov ERR1022424, a genome-scale metabolic model of Blautia nov ERR1022424, version 2.01. It holds 8 reactions and 9 genes.

reaction | equation | compartment | EC | gene rule | PMID
N-acetylglutamate synthase | Acetyl-CoA + L-glutamate -> N-acetyl-L-glutamate(2-) + CoA + H+ | cytosol | 2.3.1.1 | ERR1022424.contigs.RAST.CDS.1232 | -
Acetylornithine deacetylase, reversible | N(2)-acetyl-L-ornithine + H2O <-> Acetate + Ornithine | cytosol | 3.5.1.14, 3.5.1.16 | ERR1022424.contigs.RAST.CDS.3678 or ERR1022424.contigs.RAST.CDS.397 | -
ornithine carbamoyltransferase | Carbamoyl phosphate + Ornithine <-> L-citrulline + H+ + phosphate | cytosol | 2.1.3.3 | ERR1022424.contigs.RAST.CDS.4390 or ERR1022424.contigs.RAST.CDS.3677 | -
Ornithine Decarboxylase | H+ + Ornithine -> CO2 + Putrescine | cytosol | 4.1.1.17 | ERR1022424.contigs.RAST.CDS.1510 | -
Spermidine Synthase | S-Adenosylmethioninamine + Putrescine -> 5-Methylthioadenosine + H+ + Spermidine | cytosol | 2.5.1.16 | ERR1022424.contigs.RAST.CDS.563 | -
N-acetyl-g-glutamyl-phosphate reductase | 2-acetamido-5-oxopentanoate + NADP+ + phosphate <-> N-acetyl-L-gamma-glutamyl phosphate(3-) + H+ + NADPH | cytosol | 1.2.1.38 | ERR1022424.contigs.RAST.CDS.1233 | -
Arginase | L-arginine + H2O -> Ornithine + Urea | cytosol | 3.5.3.1 | ERR1022424.contigs.RAST.CDS.3539 | -
L-Glutamate 5-Semialdehyde Dehydratase (Spontaneous) | L-Glutamate 5-semialdehyde -> 1-Pyrroline-5-carboxylate + H2O + H+ | cytosol | - | - | -

Genes: ERR1022424.contigs.RAST.CDS.1232, ERR1022424.contigs.RAST.CDS.3678, ERR1022424.contigs.RAST.CDS.397, ERR1022424.contigs.RAST.CDS.1233, ERR1022424.contigs.RAST.CDS.3539, ERR1022424.contigs.RAST.CDS.4390, ERR1022424.contigs.RAST.CDS.3677, ERR1022424.contigs.RAST.CDS.1510, ERR1022424.contigs.RAST.CDS.563